Vitamin B2 metabolism in Roseburia inulinivorans DSM 16841
Subsystem of AGORA 1.03 Roseburia inulinivorans DSM 16841, a genome-scale metabolic model of Roseburia inulinivorans DSM 16841. It holds 4 reactions and 7 genes.

1. GTP diphosphokinase, EC 2.7.6.5
   ATP + GTP → AMP + Guanosine 3-diphosphate 5-triphosphate + proton  (cytosol)
   Genes: (622312.4.peg.121 and 622312.4.peg.2811) or 622312.4.peg.1589 or (622312.4.peg.1945 and 622312.4.peg.2220)

2. 5-Nucleotidase (dTMP), EC 3.1.3.35, 3.1.3.5, 3.1.3.89
   Water + NMN → hydrogenphosphate + N-Ribosylnicotinamide  (cytosol)
   Genes: 622312.4.peg.780

3. Riboflavin Kinase, EC 2.7.1.26
   ATP + Riboflavin → ADP + FMN + proton  (cytosol)
   Genes: 622312.4.peg.402

4. FMN Adenylyltransferase, EC 2.7.7.2
   ATP + FMN + proton → Flavin adenine dinucleotide oxidized + Diphosphate  (cytosol)
   Genes: 622312.4.peg.402